A KEGG organism pathway
Organism: Aestuarium zhoushanense (Prokaryotes > Bacteria > Alphaproteobacteria > Aestuarium) (part 2 of 8)
The steps and any description are KEGG's general ones. This genome's genes are matched to them by orthology.

Reaction sequence 9:
4. Adenosyl cobinamide <=> Adenosyl cobinamide phosphate. Adenosyl cobinamide + ATP <=> Adenosyl cobinamide phosphate + ADP (R05221, EC 2.7.1.156). Catalysed by adenosylcobinamide kinase / adenosylcobinamide-phosphate guanylyltransferase: B9057_02355. Alternatively: Adenosyl cobinamide + GTP <=> Adenosyl cobinamide phosphate + GDP (R06558, EC 2.7.1.156). Catalysed by adenosylcobinamide kinase / adenosylcobinamide-phosphate guanylyltransferase: B9057_02355.
Alternative to steps 3-4: Adenosyl cobyrinate hexaamide <=> Adenosyl cobinamide phosphate. Adenosyl cobyrinate hexaamide + D-1-Aminopropan-2-ol O-phosphate + ATP <=> Adenosyl cobinamide phosphate + ADP + Orthophosphate (R06529, EC 6.3.1.10). Catalysed by cobalamin biosynthesis protein CobC: B9057_00455; adenosylcobinamide-phosphate synthase: B9057_00450.
5. Adenosyl cobinamide phosphate <=> Adenosine-GDP-cobinamide. Adenosyl cobinamide phosphate + GTP <=> Adenosine-GDP-cobinamide + Diphosphate (R05222, EC 2.7.7.62). Catalysed by adenosylcobinamide kinase / adenosylcobinamide-phosphate guanylyltransferase: B9057_02355.
6. New starting compound: Dimethylbenzimidazole <=> N1-(5-Phospho-alpha-D-ribosyl)-5,6-dimethylbenzimidazole. Nicotinate D-ribonucleotide + Dimethylbenzimidazole <=> Nicotinate + N1-(5-Phospho-alpha-D-ribosyl)-5,6-dimethylbenzimidazole + H+ (R04148, EC 2.4.2.21). Catalysed by nicotinate-nucleotide--dimethylbenzimidazole phosphoribosyltransferase: B9057_10740.
7. N1-(5-Phospho-alpha-D-ribosyl)-5,6-dimethylbenzimidazole <=> alpha-Ribazole. N1-(5-Phospho-alpha-D-ribosyl)-5,6-dimethylbenzimidazole + H2O <=> alpha-Ribazole + Orthophosphate (R04594, EC 3.1.3.73). Catalysed by alpha-ribazole phosphatase: B9057_02350.
8. Adenosine-GDP-cobinamide + alpha-Ribazole <=> Cobamide coenzyme. Cobamide coenzyme + GMP <=> Adenosine-GDP-cobinamide + alpha-Ribazole (R05223, EC 2.7.8.26). Catalysed by adenosylcobinamide-GDP ribazoletransferase: B9057_10745.

Reaction sequence 10:
1. D-Glyceraldehyde 3-phosphate + Pyruvate <=> 1-Deoxy-D-xylulose 5-phosphate. Pyruvate + D-Glyceraldehyde 3-phosphate <=> 1-Deoxy-D-xylulose 5-phosphate + CO2 (R05636, EC 2.2.1.7). Catalysed by 1-deoxy-D-xylulose-5-phosphate synthase: B9057_13295.
2. 1-Deoxy-D-xylulose 5-phosphate <=> 2-C-Methyl-D-erythritol 4-phosphate. 2-C-Methyl-D-erythritol 4-phosphate + NADP+ <=> 1-Deoxy-D-xylulose 5-phosphate + NADPH + H+ (R05688, EC 1.1.1.267). Catalysed by 1-deoxy-D-xylulose-5-phosphate reductoisomerase: B9057_06540.
3. 2-C-Methyl-D-erythritol 4-phosphate <=> 4-(Cytidine 5'-diphospho)-2-C-methyl-D-erythritol. 2-C-Methyl-D-erythritol 4-phosphate + CTP <=> 4-(Cytidine 5'-diphospho)-2-C-methyl-D-erythritol + Diphosphate (R05633, EC 2.7.7.60). Catalysed by 2-C-methyl-D-erythritol 4-phosphate cytidylyltransferase / 2-C-methyl-D-erythritol 2,4-cyclodiphosphate synthase: B9057_06920.
4. 4-(Cytidine 5'-diphospho)-2-C-methyl-D-erythritol <=> 2-Phospho-4-(cytidine 5'-diphospho)-2-C-methyl-D-erythritol. 4-(Cytidine 5'-diphospho)-2-C-methyl-D-erythritol + ATP <=> 2-Phospho-4-(cytidine 5'-diphospho)-2-C-methyl-D-erythritol + ADP (R05634, EC 2.7.1.148). Catalysed by 4-diphosphocytidyl-2-C-methyl-D-erythritol kinase: B9057_11720.
5. 2-Phospho-4-(cytidine 5'-diphospho)-2-C-methyl-D-erythritol <=> 2-C-Methyl-D-erythritol 2,4-cyclodiphosphate. 2-Phospho-4-(cytidine 5'-diphospho)-2-C-methyl-D-erythritol <=> 2-C-Methyl-D-erythritol 2,4-cyclodiphosphate + CMP (R05637, EC 4.6.1.12). Catalysed by 2-C-methyl-D-erythritol 4-phosphate cytidylyltransferase / 2-C-methyl-D-erythritol 2,4-cyclodiphosphate synthase: B9057_06920.
6. 2-C-Methyl-D-erythritol 2,4-cyclodiphosphate <=> 1-Hydroxy-2-methyl-2-butenyl 4-diphosphate. 2-C-Methyl-D-erythritol 2,4-cyclodiphosphate + 2 Reduced ferredoxin <=> 1-Hydroxy-2-methyl-2-butenyl 4-diphosphate + H2O + 2 Oxidized ferredoxin (R08689, EC 1.17.7.1). Catalysed by (E)-4-hydroxy-3-methylbut-2-enyl-diphosphate synthase: B9057_09695. Alternatively: 1-Hydroxy-2-methyl-2-butenyl 4-diphosphate + H2O + Oxidized flavodoxin <=> 2-C-Methyl-D-erythritol 2,4-cyclodiphosphate + Reduced flavodoxin (R10859, EC 1.17.7.3). Catalysed by (E)-4-hydroxy-3-methylbut-2-enyl-diphosphate synthase: B9057_09695.
7. 1-Hydroxy-2-methyl-2-butenyl 4-diphosphate <=> Isopentenyl diphosphate. 1-Hydroxy-2-methyl-2-butenyl 4-diphosphate + 2 Reduced ferredoxin + 2 H+ <=> Isopentenyl diphosphate + 2 Oxidized ferredoxin + H2O (R05884, EC 1.17.7.4). Catalysed by 4-hydroxy-3-methylbut-2-en-1-yl diphosphate reductase: B9057_00710.
8. Isopentenyl diphosphate <=> Dimethylallyl diphosphate (R01123, EC 5.3.3.2). Catalysed by isopentenyl-diphosphate Delta-isomerase: B9057_09110.

Reaction sequence 11:
1. Oxaloacetate <=> Phosphoenolpyruvate. ATP + Oxaloacetate <=> ADP + Phosphoenolpyruvate + CO2 (R00341, EC 4.1.1.49). Catalysed by phosphoenolpyruvate carboxykinase (ATP): B9057_00810.
2. Phosphoenolpyruvate <=> 2-Phospho-D-glycerate. Reaction R00658 (B9057_07350), as in step 9 of reaction sequence 7.
3. 2-Phospho-D-glycerate <=> 3-Phospho-D-glycerate. Reaction R01518 (B9057_12780), as in step 8 of reaction sequence 7.
4. 3-Phospho-D-glycerate <=> 3-Phospho-D-glyceroyl phosphate. Reaction R01512 (B9057_05705), as in step 7 of reaction sequence 7.
5. 3-Phospho-D-glyceroyl phosphate <=> D-Glyceraldehyde 3-phosphate. Reaction R01061 (B9057_05720, B9057_05725), as in step 6 of reaction sequence 7.
6. D-Glyceraldehyde 3-phosphate <=> Glycerone phosphate. Reaction R01015 (B9057_07950), as in step 5 of reaction sequence 7.
7. Glycerone phosphate + D-Glyceraldehyde 3-phosphate <=> D-Fructose 1,6-bisphosphate. Reaction R01068 (B9057_05700, B9057_15600), as in step 4 of reaction sequence 7.
8. D-Fructose 1,6-bisphosphate <=> D-Fructose 6-phosphate. D-Fructose 1,6-bisphosphate + H2O <=> D-Fructose 6-phosphate + Orthophosphate (R00762, EC 3.1.3.11). Catalysed by fructose-1,6-bisphosphatase I: B9057_15170; fructose-1,6-bisphosphatase II / sedoheptulose-1,7-bisphosphatase: B9057_03325.

Reaction sequence 12:
1. Phosphoenolpyruvate + D-Erythrose 4-phosphate <=> 2-Dehydro-3-deoxy-D-arabino-heptonate 7-phosphate. Phosphoenolpyruvate + D-Erythrose 4-phosphate + H2O <=> 2-Dehydro-3-deoxy-D-arabino-heptonate 7-phosphate + Orthophosphate (R01826, EC 2.5.1.54). Catalysed by 3-deoxy-7-phosphoheptulonate synthase: B9057_07010.
2. 2-Dehydro-3-deoxy-D-arabino-heptonate 7-phosphate <=> 3-Dehydroquinate. 2-Dehydro-3-deoxy-D-arabino-heptonate 7-phosphate <=> 3-Dehydroquinate + Orthophosphate (R03083, EC 4.2.3.4). Catalysed by 3-dehydroquinate synthase: B9057_06265.
3. 3-Dehydroquinate <=> 3-Dehydroshikimate. 3-Dehydroquinate <=> 3-Dehydroshikimate + H2O (R03084, EC 4.2.1.10). Catalysed by 3-dehydroquinate dehydratase II: B9057_12250.
4. 3-Dehydroshikimate <=> Shikimate. Shikimate + NADP+ <=> 3-Dehydroshikimate + NADPH + H+ (R02413, EC 1.1.1.25). Catalysed by shikimate dehydrogenase: B9057_13845.
5. Shikimate <=> Shikimate 3-phosphate. ATP + Shikimate <=> ADP + Shikimate 3-phosphate (R02412, EC 2.7.1.71). Catalysed by shikimate kinase: B9057_06260.
6. Shikimate 3-phosphate <=> 5-O-(1-Carboxyvinyl)-3-phosphoshikimate. Phosphoenolpyruvate + Shikimate 3-phosphate <=> Orthophosphate + 5-O-(1-Carboxyvinyl)-3-phosphoshikimate (R03460, EC 2.5.1.19). Catalysed by 3-phosphoshikimate 1-carboxyvinyltransferase: B9057_00645.
7. 5-O-(1-Carboxyvinyl)-3-phosphoshikimate <=> Chorismate. 5-O-(1-Carboxyvinyl)-3-phosphoshikimate <=> Chorismate + Orthophosphate (R01714, EC 4.2.3.5). Catalysed by chorismate synthase: B9057_13265.

Reaction sequence 13:
1. D-Fructose 6-phosphate <=> D-Glucosamine 6-phosphate. L-Glutamine + D-Fructose 6-phosphate <=> L-Glutamate + D-Glucosamine 6-phosphate (R00768, EC 2.6.1.16). Catalysed by glutamine---fructose-6-phosphate transaminase (isomerizing): B9057_08915.
2. D-Glucosamine 6-phosphate <=> alpha-D-Glucosamine 1-phosphate. alpha-D-Glucosamine 1-phosphate <=> D-Glucosamine 6-phosphate (R02060, EC 5.4.2.10). Catalysed by phosphoglucosamine mutase: B9057_03630.
3. alpha-D-Glucosamine 1-phosphate <=> N-Acetyl-alpha-D-glucosamine 1-phosphate. Acetyl-CoA + alpha-D-Glucosamine 1-phosphate <=> CoA + N-Acetyl-alpha-D-glucosamine 1-phosphate (R05332, EC 2.3.1.157). Catalysed by bifunctional UDP-N-acetylglucosamine pyrophosphorylase / glucosamine-1-phosphate N-acetyltransferase: B9057_08910.
4. N-Acetyl-alpha-D-glucosamine 1-phosphate <=> UDP-N-acetyl-alpha-D-glucosamine. UTP + N-Acetyl-alpha-D-glucosamine 1-phosphate <=> Diphosphate + UDP-N-acetyl-alpha-D-glucosamine (R00416, EC 2.7.7.23). Catalysed by bifunctional UDP-N-acetylglucosamine pyrophosphorylase / glucosamine-1-phosphate N-acetyltransferase: B9057_08910.
5. UDP-N-acetyl-alpha-D-glucosamine <=> UDP-N-acetyl-3-(1-carboxyvinyl)-D-glucosamine. Phosphoenolpyruvate + UDP-N-acetyl-alpha-D-glucosamine <=> UDP-N-acetyl-3-(1-carboxyvinyl)-D-glucosamine + Orthophosphate (R00660, EC 2.5.1.7). Catalysed by UDP-N-acetylglucosamine 1-carboxyvinyltransferase: B9057_01915.
6. UDP-N-acetyl-3-(1-carboxyvinyl)-D-glucosamine <=> UDP-N-acetylmuramate. UDP-N-acetylmuramate + NAD+ <=> UDP-N-acetyl-3-(1-carboxyvinyl)-D-glucosamine + NADH + H+ (R03191, EC 1.3.1.98). Catalysed by UDP-N-acetylmuramate dehydrogenase: B9057_09205. Alternatively: UDP-N-acetylmuramate + NADP+ <=> UDP-N-acetyl-3-(1-carboxyvinyl)-D-glucosamine + NADPH + H+ (R03192, EC 1.3.1.98). Catalysed by UDP-N-acetylmuramate dehydrogenase: B9057_09205.

Reaction sequence 14:
1. Chorismate <=> Anthranilate. Chorismate + Ammonia <=> Anthranilate + Pyruvate + H2O (R00985, EC 4.1.3.27). Catalysed by anthranilate synthase component I: B9057_05885; anthranilate synthase component II: B9057_05870. Alternatively: Chorismate + L-Glutamine <=> Anthranilate + Pyruvate + L-Glutamate (R00986, EC 4.1.3.27). Catalysed by anthranilate synthase component I: B9057_05885; anthranilate synthase component II: B9057_05870.
2. Anthranilate <=> N-(5-Phospho-D-ribosyl)anthranilate. N-(5-Phospho-D-ribosyl)anthranilate + Diphosphate <=> Anthranilate + 5-Phospho-alpha-D-ribose 1-diphosphate (R01073, EC 2.4.2.18). Catalysed by anthranilate phosphoribosyltransferase: B9057_05865.
3. N-(5-Phospho-D-ribosyl)anthranilate <=> 1-(2-Carboxyphenylamino)-1-deoxy-D-ribulose 5-phosphate (R03509, EC 5.3.1.24). Catalysed by phosphoribosylanthranilate isomerase: B9057_00610.
4. 1-(2-Carboxyphenylamino)-1-deoxy-D-ribulose 5-phosphate <=> Indoleglycerol phosphate. 1-(2-Carboxyphenylamino)-1-deoxy-D-ribulose 5-phosphate <=> Indoleglycerol phosphate + CO2 + H2O (R03508, EC 4.1.1.48). Catalysed by indole-3-glycerol phosphate synthase: B9057_05860.
5. Indoleglycerol phosphate <=> L-Tryptophan. L-Serine + Indoleglycerol phosphate <=> L-Tryptophan + D-Glyceraldehyde 3-phosphate + H2O (R02722, EC 4.2.1.20). Catalysed by tryptophan synthase alpha chain: B9057_11810; tryptophan synthase beta chain: B9057_00605.

Reaction sequence 15:
1. L-Glutamate <=> N-Acetyl-L-glutamate. Acetyl-CoA + L-Glutamate <=> CoA + N-Acetyl-L-glutamate (R00259, EC 2.3.1.1). Catalysed by glutamate N-acetyltransferase / amino-acid N-acetyltransferase: B9057_13620; N-acetylglutamate synthase: B9057_12510.
2. N-Acetyl-L-glutamate <=> N-Acetyl-L-glutamate 5-phosphate. ATP + N-Acetyl-L-glutamate <=> ADP + N-Acetyl-L-glutamate 5-phosphate (R02649, EC 2.7.2.8). Catalysed by acetylglutamate kinase: B9057_01180.
3. N-Acetyl-L-glutamate 5-phosphate <=> N-Acetyl-L-glutamate 5-semialdehyde. N-Acetyl-L-glutamate 5-semialdehyde + Orthophosphate + NADP+ <=> N-Acetyl-L-glutamate 5-phosphate + NADPH + H+ (R03443, EC 1.2.1.38). Catalysed by N-acetyl-gamma-glutamyl-phosphate reductase: B9057_05790.
4. N-Acetyl-L-glutamate 5-semialdehyde <=> N-Acetylornithine. N-Acetylornithine + 2-Oxoglutarate <=> N-Acetyl-L-glutamate 5-semialdehyde + L-Glutamate (R02283, EC 2.6.1.11). Catalysed by acetylornithine/N-succinyldiaminopimelate aminotransferase: B9057_01640.
5. N-Acetylornithine <=> L-Ornithine. N-Acetylornithine + H2O <=> Acetate + L-Ornithine (R00669, EC 3.5.1.16). Catalysed by acetylornithine deacetylase: B9057_07555, B9057_11270. Alternatively: N-Acetylornithine + L-Glutamate <=> L-Ornithine + N-Acetyl-L-glutamate (R02282, EC 2.3.1.35). Catalysed by glutamate N-acetyltransferase / amino-acid N-acetyltransferase: B9057_13620.

Reaction sequence 16:
1. Uracil <=> 5,6-Dihydrouracil. 5,6-Dihydrouracil + NAD+ <=> Uracil + NADH + H+ (R00977, EC 1.3.1.1). Catalysed by dihydropyrimidine dehydrogenase (NAD+) subunit PreT: B9057_09690; dihydropyrimidine dehydrogenase (NAD+) subunit PreA: B9057_09685.
2. 5,6-Dihydrouracil <=> 3-Ureidopropionate. 5,6-Dihydrouracil + H2O <=> 3-Ureidopropionate (R02269, EC 3.5.2.2). Catalysed by dihydropyrimidinase: B9057_09675.
3. 3-Ureidopropionate <=> beta-Alanine. 3-Ureidopropionate + H2O <=> beta-Alanine + CO2 + Ammonia (R00905, EC 3.5.1.6). Catalysed by beta-ureidopropionase / N-carbamoyl-L-amino-acid hydrolase: B9057_09680.
4. New starting compound: Thymine <=> (R)-5,6-Dihydrothymine. (R)-5,6-Dihydrothymine + NAD+ <=> Thymine + NADH + H+ (R11026, EC 1.3.1.1). Catalysed by dihydropyrimidine dehydrogenase (NAD+) subunit PreT: B9057_09690; dihydropyrimidine dehydrogenase (NAD+) subunit PreA: B9057_09685.
5. (R)-5,6-Dihydrothymine <=> (R)-3-Ureidoisobutyrate. (R)-5,6-Dihydrothymine + H2O <=> (R)-3-Ureidoisobutyrate (R03055, EC 3.5.2.2). Catalysed by dihydropyrimidinase: B9057_09675.
6. (R)-3-Ureidoisobutyrate <=> (R)-3-Amino-2-methylpropanoate. (R)-3-Ureidoisobutyrate + H2O <=> (R)-3-Amino-2-methylpropanoate + CO2 + Ammonia (R04666, EC 3.5.1.6). Catalysed by beta-ureidopropionase / N-carbamoyl-L-amino-acid hydrolase: B9057_09680.

Reaction sequence 17 (genes listed for only part of it):
1. AMP <=> IMP. Reaction R00181. No gene is listed for this step.
2. IMP <=> Inosine. IMP + H2O <=> Inosine + Orthophosphate (R01126, EC 3.1.3.5). Catalysed by 5'/3'-nucleotidase: B9057_08665; 5'-nucleotidase / UDP-sugar diphosphatase: B9057_09385.
3. From the substrate of step 1: AMP <=> Adenosine. AMP + H2O <=> Adenosine + Orthophosphate (R00183, EC 3.1.3.5). Catalysed by 5'/3'-nucleotidase: B9057_08665; 5'-nucleotidase / UDP-sugar diphosphatase: B9057_09385.
4. Adenosine <=> Inosine. Adenosine + H2O <=> Inosine + Ammonia (R01560, EC 3.5.4.4). Catalysed by adenosine deaminase: B9057_09490; purine-nucleoside/S-methyl-5'-thioadenosine phosphorylase / adenosine deaminase: B9057_04430.
5. Inosine <=> Hypoxanthine. Inosine + Orthophosphate <=> Hypoxanthine + alpha-D-Ribose 1-phosphate (R01863, EC 2.4.2.1). Catalysed by purine-nucleoside phosphorylase: B9057_02240; purine-nucleoside phosphorylase: B9057_00650; purine-nucleoside/S-methyl-5'-thioadenosine phosphorylase / adenosine deaminase: B9057_04430.
6. Hypoxanthine <=> Xanthine. Hypoxanthine + NAD+ + H2O <=> Xanthine + NADH + H+ (R01768, EC 1.17.1.4). Catalysed by xanthine dehydrogenase small subunit: B9057_02470; xanthine dehydrogenase large subunit: B9057_02465.
7. Xanthine <=> Urate. Xanthine + NAD+ + H2O <=> Urate + NADH + H+ (R02103, EC 1.17.1.4). Catalysed by xanthine dehydrogenase small subunit: B9057_02470; xanthine dehydrogenase large subunit: B9057_02465.

Reaction sequence 18:
1. IMP <=> Xanthosine 5'-phosphate. IMP + NAD+ + H2O <=> Xanthosine 5'-phosphate + NADH + H+ (R01130, EC 1.1.1.205). Catalysed by IMP dehydrogenase: B9057_06625.
2. Xanthosine 5'-phosphate <=> GMP. ATP + Xanthosine 5'-phosphate + Ammonia <=> AMP + Diphosphate + GMP (R01230, EC 6.3.5.2). Catalysed by GMP synthase (glutamine-hydrolysing): B9057_06860. Alternatively: ATP + Xanthosine 5'-phosphate + L-Glutamine + H2O <=> AMP + Diphosphate + GMP + L-Glutamate (R01231, EC 6.3.5.2). Catalysed by GMP synthase (glutamine-hydrolysing): B9057_06860.
3. GMP <=> GDP. ATP + GMP <=> ADP + GDP (R00332, EC 2.7.4.8). Catalysed by guanylate kinase: B9057_07025.
4. GDP <=> GTP. ATP + GDP <=> ADP + GTP (R00330, EC 2.7.4.6). Catalysed by nucleoside-diphosphate kinase: B9057_08305.

Reaction sequence 19:
1. UMP <=> UDP. ATP + UMP <=> ADP + UDP (R00158, EC 2.7.4.22). Catalysed by uridylate kinase: B9057_06520.
2. UDP <=> UTP. ATP + UDP <=> ADP + UTP (R00156, EC 2.7.4.6). Catalysed by nucleoside-diphosphate kinase: B9057_08305.
3. UTP <=> CTP. ATP + UTP + Ammonia <=> ADP + Orthophosphate + CTP (R00571, EC 6.3.4.2). Catalysed by CTP synthase: B9057_10835. Alternatively: ATP + UTP + L-Glutamine + H2O <=> ADP + Orthophosphate + CTP + L-Glutamate (R00573, EC 6.3.4.2). Catalysed by CTP synthase: B9057_10835.
4. CTP <=> CDP. ATP + CDP <=> ADP + CTP (R00570, EC 2.7.4.6). Catalysed by nucleoside-diphosphate kinase: B9057_08305.

Reaction sequence 20:
1. Pantothenate <=> D-4'-Phosphopantothenate. ATP + Pantothenate <=> ADP + D-4'-Phosphopantothenate (R03018, EC 2.7.1.33). Catalysed by type III pantothenate kinase: B9057_08740.
2. D-4'-Phosphopantothenate <=> (R)-4'-Phosphopantothenoyl-L-cysteine. CTP + D-4'-Phosphopantothenate + L-Cysteine <=> CMP + Diphosphate + (R)-4'-Phosphopantothenoyl-L-cysteine (R04231, EC 6.3.2.5). Catalysed by phosphopantothenoylcysteine decarboxylase / phosphopantothenate---cysteine ligase: B9057_02370.
3. (R)-4'-Phosphopantothenoyl-L-cysteine <=> Pantetheine 4'-phosphate. (R)-4'-Phosphopantothenoyl-L-cysteine <=> Pantetheine 4'-phosphate + CO2 (R03269, EC 4.1.1.36). Catalysed by phosphopantothenoylcysteine decarboxylase / phosphopantothenate---cysteine ligase: B9057_02370.
4. Pantetheine 4'-phosphate <=> Dephospho-CoA. ATP + Pantetheine 4'-phosphate <=> Diphosphate + Dephospho-CoA (R03035, EC 2.7.7.3). Catalysed by pantetheine-phosphate adenylyltransferase: B9057_08425.
5. Dephospho-CoA <=> CoA. ATP + Dephospho-CoA <=> ADP + CoA (R00130, EC 2.7.1.24). Catalysed by dephospho-CoA kinase: B9057_13850.

Reaction sequence 21:
1. D-Galactonate <=> 2-Dehydro-3-deoxy-D-galactonate. D-Galactonate <=> 2-Dehydro-3-deoxy-D-galactonate + H2O (R03033, EC 4.2.1.6). Catalysed by galactonate dehydratase: B9057_03300.
2. 2-Dehydro-3-deoxy-D-galactonate <=> 2-Dehydro-3-deoxy-6-phospho-D-galactonate. ATP + 2-Dehydro-3-deoxy-D-galactonate <=> ADP + 2-Dehydro-3-deoxy-6-phospho-D-galactonate (R03387, EC 2.7.1.58). Catalysed by 2-dehydro-3-deoxygalactonokinase: B9057_11340, B9057_15750.
3. 2-Dehydro-3-deoxy-6-phospho-D-galactonate <=> D-Glyceraldehyde 3-phosphate. 2-Dehydro-3-deoxy-6-phospho-D-galactonate <=> Pyruvate + D-Glyceraldehyde 3-phosphate (R01064, EC 4.1.2.21). Catalysed by 2-dehydro-3-deoxyphosphogalactonate aldolase: B9057_15745.
4. D-Glyceraldehyde 3-phosphate <=> 3-Phospho-D-glyceroyl phosphate. Reaction R01061 (B9057_05720, B9057_05725), as in step 6 of reaction sequence 7.
5. 3-Phospho-D-glyceroyl phosphate <=> 3-Phospho-D-glycerate. Reaction R01512 (B9057_05705), as in step 7 of reaction sequence 7.

Reaction sequence 22:
1. GTP <=> (8S)-3',8-Cyclo-7,8-dihydroguanosine 5'-triphosphate. GTP + S-Adenosyl-L-methionine + Reduced acceptor <=> (8S)-3',8-Cyclo-7,8-dihydroguanosine 5'-triphosphate + 5'-Deoxyadenosine + L-Methionine + Acceptor (R09394, EC 4.1.99.22). Catalysed by GTP 3',8-cyclase: B9057_08935.
2. (8S)-3',8-Cyclo-7,8-dihydroguanosine 5'-triphosphate <=> Precursor Z. (8S)-3',8-Cyclo-7,8-dihydroguanosine 5'-triphosphate + H2O <=> Precursor Z + Diphosphate (R11372, EC 4.6.1.17). Catalysed by cyclic pyranopterin monophosphate synthase: B9057_05855.
3. Precursor Z <=> Molybdopterin. Precursor Z + 2 Thiocarboxy-[sulfur-carrier protein] <=> Molybdopterin + 2 Sulfur-carrier protein (R09395, EC 2.8.1.12). Catalysed by molybdopterin synthase catalytic subunit: B9057_11765.
4. Molybdopterin <=> Adenylated molybdopterin. ATP + Molybdopterin <=> Diphosphate + Adenylated molybdopterin (R09726, EC 2.7.7.75). Catalysed by molybdopterin adenylyltransferase: B9057_11600.
5. Adenylated molybdopterin <=> Molybdoenzyme molybdenum cofactor. Adenylated molybdopterin + Molybdate <=> Molybdoenzyme molybdenum cofactor + AMP + H2O (R09735, EC 2.10.1.1). Catalysed by molybdopterin molybdotransferase: B9057_05850.

Reaction sequence 23:
1. D-Fructose 6-phosphate <=> D-Mannose 6-phosphate. D-Mannose 6-phosphate <=> D-Fructose 6-phosphate (R00772, EC 5.3.1.8). Catalysed by mannose-1-phosphate guanylyltransferase / mannose-6-phosphate isomerase: B9057_02075, B9057_15080.
2. D-Mannose 6-phosphate <=> D-Mannose 1-phosphate (R01818, EC 5.4.2.8). Catalysed by phosphomannomutase: B9057_02095.
3. D-Mannose 1-phosphate <=> GDP-mannose. GTP + D-Mannose 1-phosphate <=> Diphosphate + GDP-mannose (R00885, EC 2.7.7.13). Catalysed by mannose-1-phosphate guanylyltransferase / mannose-6-phosphate isomerase: B9057_02075, B9057_15080.
4. GDP-mannose <=> GDP-4-dehydro-6-deoxy-D-mannose. GDP-mannose <=> GDP-4-dehydro-6-deoxy-D-mannose + H2O (R00888, EC 4.2.1.47). Catalysed by GDPmannose 4,6-dehydratase: B9057_02070, B9057_15070.
5. GDP-4-dehydro-6-deoxy-D-mannose <=> GDP-4-amino-4,6-dideoxy-alpha-D-mannose. GDP-4-amino-4,6-dideoxy-alpha-D-mannose + 2-Oxoglutarate <=> GDP-4-dehydro-6-deoxy-D-mannose + L-Glutamate (R10460, EC 2.6.1.102). Catalysed by perosamine synthetase: B9057_15000.

Reaction sequence 24:
1. IMP <=> N6-(1,2-Dicarboxyethyl)-AMP. GTP + IMP + L-Aspartate <=> GDP + Orthophosphate + N6-(1,2-Dicarboxyethyl)-AMP (R01135, EC 6.3.4.4). Catalysed by adenylosuccinate synthase: B9057_10825.
2. N6-(1,2-Dicarboxyethyl)-AMP <=> AMP. N6-(1,2-Dicarboxyethyl)-AMP <=> Fumarate + AMP (R01083, EC 4.3.2.2). Catalysed by adenylosuccinate lyase: B9057_05475.
3. AMP <=> ADP. ATP + AMP <=> 2 ADP (R00127, EC 2.7.4.3). Catalysed by adenylate kinase: B9057_01095.
4. ADP <=> ATP. ATP + NDP <=> ADP + Nucleoside triphosphate (R00331, EC 2.7.4.6). Catalysed by nucleoside-diphosphate kinase: B9057_08305.

Reaction sequence 25:
1. Tetrahydrofolate <=> 5,10-Methylenetetrahydrofolate. 5,10-Methylenetetrahydrofolate + Glycine + H2O <=> Tetrahydrofolate + L-Serine (R00945, EC 2.1.2.1). Catalysed by glycine hydroxymethyltransferase: glyA (B9057_09525).
2. 5,10-Methylenetetrahydrofolate <=> 5,10-Methenyltetrahydrofolate. 5,10-Methylenetetrahydrofolate + NADP+ <=> 5,10-Methenyltetrahydrofolate + NADPH (R01220, EC 1.5.1.5). Catalysed by methylenetetrahydrofolate dehydrogenase (NADP+) / methenyltetrahydrofolate cyclohydrolase: B9057_09745.
3. 5,10-Methenyltetrahydrofolate <=> 10-Formyltetrahydrofolate. 5,10-Methenyltetrahydrofolate + H2O <=> 10-Formyltetrahydrofolate + H+ (R01655, EC 3.5.4.9). Catalysed by methylenetetrahydrofolate dehydrogenase (NADP+) / methenyltetrahydrofolate cyclohydrolase: B9057_09745.
4. 10-Formyltetrahydrofolate <=> Tetrahydrofolate. Tetrahydrofolate + Formate + ATP <=> ADP + Orthophosphate + 10-Formyltetrahydrofolate (R00943, EC 6.3.4.3). Catalysed by formate--tetrahydrofolate ligase: B9057_09750.

Reaction sequence 26:
1. beta-D-Glucose 6-phosphate <=> D-Glucono-1,5-lactone 6-phosphate. Reaction R02736 (B9057_07275), as in step 1 of reaction sequence 3.
2. D-Glucono-1,5-lactone 6-phosphate <=> 6-Phospho-D-gluconate. Reaction R02035 (B9057_07270), as in step 2 of reaction sequence 3.
3. 6-Phospho-D-gluconate <=> 2-Dehydro-3-deoxy-6-phospho-D-gluconate. 6-Phospho-D-gluconate <=> 2-Dehydro-3-deoxy-6-phospho-D-gluconate + H2O (R02036, EC 4.2.1.12). Catalysed by phosphogluconate dehydratase: B9057_08200.
4. 2-Dehydro-3-deoxy-6-phospho-D-gluconate <=> D-Glyceraldehyde 3-phosphate + Pyruvate (R05605, EC 4.1.2.14). Catalysed by 2-dehydro-3-deoxyphosphogluconate aldolase / (4S)-4-hydroxy-2-oxoglutarate aldolase: B9057_08205.

Reaction sequence 27:
1. Sulfate <=> Adenylyl sulfate. ATP + Sulfate <=> Diphosphate + Adenylyl sulfate (R00529, EC 2.7.7.4). Catalysed by bifunctional enzyme CysN/CysC: B9057_14815; sulfate adenylyltransferase subunit 2: B9057_14810.
2. Adenylyl sulfate <=> 3'-Phosphoadenylyl sulfate. ATP + Adenylyl sulfate <=> ADP + 3'-Phosphoadenylyl sulfate (R00509, EC 2.7.1.25). Catalysed by bifunctional enzyme CysN/CysC: B9057_14815.
3. 3'-Phosphoadenylyl sulfate <=> Sulfite. Thioredoxin + 3'-Phosphoadenylyl sulfate <=> Thioredoxin disulfide + Sulfite + Adenosine 3',5'-bisphosphate (R02021, EC 1.8.4.8). Catalysed by phosphoadenosine phosphosulfate reductase: B9057_08005.
4. Sulfite <=> Hydrogen sulfide. Hydrogen sulfide + 3 NADP+ + 3 H2O <=> Sulfite + 3 NADPH + 3 H+ (R00858, EC 1.8.1.2). Catalysed by sulfite reductase (NADPH) flavoprotein alpha-component: B9057_09860; sulfite reductase (NADPH) hemoprotein beta-component: B9057_08000.

Reaction sequence 28:
1. Glycine + Lipoylprotein <=> [Protein]-S8-aminomethyldihydrolipoyllysine + CO2 (R03425, EC 1.4.4.2). Catalysed by glycine cleavage system P protein (glycine dehydrogenase): B9057_03195.
2. [Protein]-S8-aminomethyldihydrolipoyllysine + Tetrahydrofolate <=> Dihydrolipoylprotein + 5,10-Methylenetetrahydrofolate + Ammonia (R04125, EC 2.1.2.10). Catalysed by glycine cleavage system T protein (aminomethyltransferase): gcvT (B9057_03185).
3. Dihydrolipoylprotein <=> Lipoylprotein. Dihydrolipoylprotein + NAD+ <=> Lipoylprotein + NADH + H+ (R03815, EC 1.8.1.4). Catalysed by dihydrolipoyl dehydrogenase: B9057_02130, B9057_08475.
4. From the substrate of step 2: Glycine + Tetrahydrofolate <=> Ammonia + 5,10-Methylenetetrahydrofolate. Glycine + Tetrahydrofolate + NAD+ <=> 5,10-Methylenetetrahydrofolate + Ammonia + CO2 + NADH + H+ (R01221, EC 1.4.1.27). Catalysed by glycine cleavage system P protein (glycine dehydrogenase): B9057_03195; dihydrolipoyl dehydrogenase: B9057_02130, B9057_08475; glycine cleavage system T protein (aminomethyltransferase): gcvT; glycine cleavage system H protein: B9057_03190.

Reaction sequence 29:
1. 3-Methyl-2-oxobutanoic acid + Acetyl-CoA <=> alpha-Isopropylmalate. alpha-Isopropylmalate + CoA <=> Acetyl-CoA + 3-Methyl-2-oxobutanoic acid + H2O (R01213, EC 2.3.3.13). Catalysed by 2-isopropylmalate synthase: B9057_07325, B9057_11250.
2. alpha-Isopropylmalate => (2R,3S)-3-Isopropylmalate. alpha-Isopropylmalate <=> 2-Isopropylmaleate + H2O (R03968, EC 4.2.1.33). Catalysed by 3-isopropylmalate/(R)-2-methylmalate dehydratase large subunit: B9057_12625; 3-isopropylmalate/(R)-2-methylmalate dehydratase small subunit: B9057_12630. Then: (2R,3S)-3-Isopropylmalate <=> 2-Isopropylmaleate + H2O (R04001, EC 4.2.1.33). Catalysed by 3-isopropylmalate/(R)-2-methylmalate dehydratase large subunit: B9057_12625; 3-isopropylmalate/(R)-2-methylmalate dehydratase small subunit: B9057_12630.
3. (2R,3S)-3-Isopropylmalate <=> 4-Methyl-2-oxopentanoate. (2R,3S)-3-Isopropylmalate + NAD+ <=> (2S)-2-Isopropyl-3-oxosuccinate + NADH + H+ (R04426, EC 1.1.1.85). Catalysed by 3-isopropylmalate dehydrogenase: B9057_12645. Then: 4-Methyl-2-oxopentanoate + CO2 <=> (2S)-2-Isopropyl-3-oxosuccinate (R01652). Non-enzymatic.

Reaction sequence 30 (genes listed for only part of it):
1. Acetyl-CoA <=> Malonyl-CoA. ATP + Acetyl-CoA + HCO3- <=> ADP + Orthophosphate + Malonyl-CoA (R00742, EC 6.4.1.2). Catalysed by acetyl-CoA carboxylase, biotin carboxylase subunit: B9057_10150, B9057_15650; acetyl-CoA carboxylase carboxyl transferase subunit alpha: B9057_11525; acetyl-CoA carboxylase carboxyl transferase subunit beta: B9057_12560; acetyl-CoA carboxylase biotin carboxyl carrier protein: B9057_10145, B9057_15645.
2. Malonyl-CoA <=> Malonyl-[acyl-carrier protein]. Malonyl-CoA + Acyl-carrier protein <=> CoA + Malonyl-[acyl-carrier protein] (R01626, EC 2.3.1.39). Catalysed by [acyl-carrier-protein] S-malonyltransferase: B9057_05545.
3. From the substrate of step 1: Acetyl-CoA <=> Acetyl-[acyl-carrier protein]. Reaction R01624. No gene is listed for this step.
4. Acetyl-[acyl-carrier protein] + Malonyl-[acyl-carrier protein] <=> Acetoacetyl-[acp]. Reaction R04355 (B9057_01410, B9057_05570), as in step 1 of reaction sequence 1.
Alternative to steps 3-4: Acetyl-CoA + Malonyl-[acyl-carrier protein] <=> Acetoacetyl-[acp]. Acetyl-CoA + Malonyl-[acyl-carrier protein] <=> Acetoacetyl-[acp] + CoA + CO2 (R10707, EC 2.3.1.180). Catalysed by 3-oxoacyl-[acyl-carrier-protein] synthase III: B9057_08050.

Reaction sequence 31:
1. D-Glucose 1-phosphate <=> dTDP-glucose. dTTP + D-Glucose 1-phosphate <=> Diphosphate + dTDP-glucose (R02328, EC 2.7.7.24). Catalysed by glucose-1-phosphate thymidylyltransferase: B9057_15100.
2. dTDP-glucose <=> dTDP-4-oxo-6-deoxy-D-glucose. dTDP-glucose <=> dTDP-4-oxo-6-deoxy-D-glucose + H2O (R06513, EC 4.2.1.46). Catalysed by dTDP-glucose 4,6-dehydratase: B9057_15090.
3. dTDP-4-oxo-6-deoxy-D-glucose <=> dTDP-4-dehydro-beta-L-rhamnose (R06514, EC 5.1.3.13). Catalysed by dTDP-4-dehydrorhamnose 3,5-epimerase: B9057_15085.
4. dTDP-4-dehydro-beta-L-rhamnose <=> dTDP-L-rhamnose. dTDP-L-rhamnose + NADP+ <=> dTDP-4-dehydro-beta-L-rhamnose + NADPH + H+ (R02777, EC 1.1.1.133). Catalysed by dTDP-4-dehydrorhamnose reductase: B9057_15095.

Reaction sequence 32:
1. Octanoyl-[acp] <=> [Lipoyl-carrier protein E2]-N6-octanoyl-L-lysine. Octanoyl-[acp] + Lipoyl-carrier protein E2 <=> [Lipoyl-carrier protein E2]-N6-octanoyl-L-lysine + Acyl-carrier protein (R12427, EC 2.3.1.181). Catalysed by lipoyl(octanoyl) transferase: B9057_03700.
2. [Lipoyl-carrier protein E2]-N6-octanoyl-L-lysine <=> Enzyme N6-(dihydrolipoyl)lysine. [Lipoyl-carrier protein E2]-N6-octanoyl-L-lysine + [Fe-S] cluster scaffold protein carrying a [4Fe-4S]2+ cluster + 2 S-Adenosyl-L-methionine + 2 Reduced [2Fe-2S] ferredoxin + 8 H+ <=> Enzyme N6-(dihydrolipoyl)lysine + [Fe-S] cluster scaffold protein + 2 Hydrogen sulfide + 4 Fe2+ + 2 L-Methionine + 2 5'-Deoxyadenosine + 2 Oxidized [2Fe-2S] ferredoxin (R12423, EC 2.8.1.8). Catalysed by lipoyl synthase: B9057_06890.
3. From the substrate of step 1: Octanoyl-[acp] <=> [Glycine cleavage system H]-N6-octanoyl-L-lysine. Octanoyl-[acp] + Glycine cleavage system H <=> [Glycine cleavage system H]-N6-octanoyl-L-lysine + Acyl-carrier protein (R12428, EC 2.3.1.181). Catalysed by lipoyl(octanoyl) transferase: B9057_03700.
4. [Glycine cleavage system H]-N6-octanoyl-L-lysine <=> Dihydrolipoylprotein. [Glycine cleavage system H]-N6-octanoyl-L-lysine + [Fe-S] cluster scaffold protein carrying a [4Fe-4S]2+ cluster + 2 S-Adenosyl-L-methionine + 2 Reduced [2Fe-2S] ferredoxin + 8 H+ <=> Dihydrolipoylprotein + [Fe-S] cluster scaffold protein + 2 Hydrogen sulfide + 4 Fe2+ + 2 L-Methionine + 2 5'-Deoxyadenosine + 2 Oxidized [2Fe-2S] ferredoxin (R12424, EC 2.8.1.8). Catalysed by lipoyl synthase: B9057_06890.

Reaction sequence 33:
1. GMP <=> Guanosine. GMP + H2O <=> Guanosine + Orthophosphate (R01227, EC 3.1.3.5). Catalysed by 5'/3'-nucleotidase: B9057_08665; 5'-nucleotidase / UDP-sugar diphosphatase: B9057_09385.
2. Guanosine <=> Guanine. Guanosine + Orthophosphate <=> Guanine + alpha-D-Ribose 1-phosphate (R02147, EC 2.4.2.1). Catalysed by purine-nucleoside phosphorylase: B9057_02240; purine-nucleoside phosphorylase: B9057_00650; purine-nucleoside/S-methyl-5'-thioadenosine phosphorylase / adenosine deaminase: B9057_04430.
3. Guanine <=> Xanthine. Guanine + H2O <=> Xanthine + Ammonia (R01676, EC 3.5.4.3). Catalysed by guanine deaminase: B9057_04845.
4. Xanthine <=> Urate. Reaction R02103 (B9057_02470, B9057_02465), as in step 7 of reaction sequence 17.

Reaction sequence 34:
1. 3-Phospho-D-glycerate <=> 3-Phosphonooxypyruvate. 3-Phospho-D-glycerate + NAD+ <=> 3-Phosphonooxypyruvate + NADH + H+ (R01513, EC 1.1.1.95). Catalysed by D-3-phosphoglycerate dehydrogenase / 2-oxoglutarate reductase: B9057_12030, B9057_12865.
2. 3-Phosphonooxypyruvate <=> O-Phospho-L-serine. O-Phospho-L-serine + 2-Oxoglutarate <=> 3-Phosphonooxypyruvate + L-Glutamate (R04173, EC 2.6.1.52). Catalysed by phosphoserine aminotransferase: B9057_12860.
3. O-Phospho-L-serine <=> L-Serine. O-Phospho-L-serine + H2O <=> L-Serine + Orthophosphate (R00582, EC 3.1.3.3). Catalysed by phosphoserine phosphatase: B9057_12855.

The pathway described above: Metabolic pathways - Aestuarium zhoushanense
KEGG pathway rbz01100
